Pathway: Nucleotide metabolism - Desulfarculus baarsii
KEGG pathway dbr01232
Organism: Desulfarculus baarsii (Prokaryotes > Bacteria > Thermodesulfobacteriota > Desulfarculus)
Genes are placed on KEGG's reference pathway by orthology. The organism may not use every step.
Class: Pathway map

[Guanine ribonucleotide biosynthesis, IMP => GDP,GTP (module M00050, complete in this genome)]
Step 1: IMP => Xanthosine 5'-phosphate. IMP + NAD+ + H2O <=> Xanthosine 5'-phosphate + NADH + H+ (R01130, EC 1.1.1.205). Catalysed by IMP dehydrogenase: Deba_2371.
Step 2: Xanthosine 5'-phosphate => GMP. ATP + Xanthosine 5'-phosphate + Ammonia <=> AMP + Diphosphate + GMP (R01230, EC 6.3.5.2). Catalysed by GMP synthase (glutamine-hydrolysing): Deba_2372. Alternatively: ATP + Xanthosine 5'-phosphate + L-Glutamine + H2O <=> AMP + Diphosphate + GMP + L-Glutamate (R01231, EC 6.3.5.2). Catalysed by GMP synthase (glutamine-hydrolysing): Deba_2372.
Step 3: GMP <=> GDP. ATP + GMP <=> ADP + GDP (R00332, EC 2.7.4.8). Catalysed by guanylate kinase: Deba_2076.
Step 4: GDP <=> GTP. ATP + GDP <=> ADP + GTP (R00330, EC 2.7.4.6). Catalysed by nucleoside-diphosphate kinase: Deba_2437.

[Pyrimidine ribonucleotide biosynthesis, UMP => UDP/UTP,CDP/CTP (module M00052, complete in this genome)]
Step 1: UMP <=> UDP. ATP + UMP <=> ADP + UDP (R00158, EC 2.7.4.22). Catalysed by uridylate kinase: Deba_0742.
Step 2: UDP <=> UTP. ATP + UDP <=> ADP + UTP (R00156, EC 2.7.4.6). Catalysed by nucleoside-diphosphate kinase: Deba_2437.
Step 3: UTP => CTP. ATP + UTP + Ammonia <=> ADP + Orthophosphate + CTP (R00571, EC 6.3.4.2). Catalysed by CTP synthase: Deba_1475. Alternatively: ATP + UTP + L-Glutamine + H2O <=> ADP + Orthophosphate + CTP + L-Glutamate (R00573, EC 6.3.4.2). Catalysed by CTP synthase: Deba_1475.
Step 4: CTP <=> CDP. ATP + CDP <=> ADP + CTP (R00570, EC 2.7.4.6). Catalysed by nucleoside-diphosphate kinase: Deba_2437.

[Adenine ribonucleotide biosynthesis, IMP => ADP,ATP (module M00049, complete in this genome)]
Step 1: IMP => N6-(1,2-Dicarboxyethyl)-AMP. GTP + IMP + L-Aspartate <=> GDP + Orthophosphate + N6-(1,2-Dicarboxyethyl)-AMP (R01135, EC 6.3.4.4). Catalysed by adenylosuccinate synthase: Deba_1309.
Step 2: N6-(1,2-Dicarboxyethyl)-AMP => AMP. N6-(1,2-Dicarboxyethyl)-AMP <=> Fumarate + AMP (R01083, EC 4.3.2.2). Catalysed by adenylosuccinate lyase: Deba_0652.
Step 3: AMP <=> ADP. ATP + AMP <=> 2 ADP (R00127, EC 2.7.4.3). Catalysed by adenylate kinase: Deba_2917.
Step 4: ADP <=> ATP. ATP + NDP <=> ADP + Nucleoside triphosphate (R00331, EC 2.7.4.6). Catalysed by nucleoside-diphosphate kinase: Deba_2437.

[Deoxyribonucleotide biosynthesis, ADP/GDP/CDP/UDP => dATP/dGTP/dCTP/dUTP (module M00053, partly present)]
Step 1: ADP => dADP. dADP + Thioredoxin disulfide + H2O <=> Thioredoxin + ADP (R02017, EC 1.17.4.1). Catalysed by ribonucleoside-diphosphate reductase alpha chain: Deba_2759.
Step 2: dADP <=> dATP. ATP + dADP <=> ADP + dATP (R01137, EC 2.7.4.6). Catalysed by nucleoside-diphosphate kinase: Deba_2437.
Step 3: New starting compound: GDP => dGDP. dGDP + Thioredoxin disulfide + H2O <=> GDP + Thioredoxin (R02019, EC 1.17.4.1). Catalysed by ribonucleoside-diphosphate reductase alpha chain: Deba_2759.
Step 4: dGDP <=> dGTP. ATP + dGDP <=> ADP + dGTP (R01857, EC 2.7.4.6). Catalysed by nucleoside-diphosphate kinase: Deba_2437.
Step 5: New starting compound: CDP => dCDP. dCDP + Thioredoxin disulfide + H2O <=> Thioredoxin + CDP (R02024, EC 1.17.4.1). Catalysed by ribonucleoside-diphosphate reductase alpha chain: Deba_2759.
Step 6: dCDP <=> dCTP. ATP + dCDP <=> ADP + dCTP (R02326, EC 2.7.4.6). Catalysed by nucleoside-diphosphate kinase: Deba_2437.
Step 7: New starting compound: UDP <=> dUDP. dUDP + Thioredoxin disulfide + H2O <=> Thioredoxin + UDP (R02018, EC 1.17.4.1). Catalysed by ribonucleoside-diphosphate reductase alpha chain: Deba_2759.
Step 8: dUDP <=> dUTP. ATP + dUDP <=> ADP + dUTP (R02331, EC 2.7.4.6). Catalysed by nucleoside-diphosphate kinase: Deba_2437.

[Pyrimidine deoxyribonucleotide biosynthesis, UDP => dTTP (module M00938, partly present)]
Step 1: UDP <=> dUDP. Reaction R02018 (Deba_2759), as in step 7 of module M00053.
Step 2: dUDP <=> dUTP. Reaction R02331 (Deba_2437), as in step 8 of module M00053.
Step 3: dUTP => dUMP. dUTP + H2O <=> dUMP + Diphosphate (R02100, EC 3.6.1.23). Catalysed by dUTP diphosphatase: Deba_0899.
Step 4: dUMP => dTMP. 5,10-Methylenetetrahydrofolate + dUMP + NADPH + H+ <=> Tetrahydrofolate + dTMP + NADP+ (R06613, EC 2.1.1.148). Catalysed by thymidylate synthase (FAD): Deba_1514.
Step 5: dTMP => dTDP. ATP + dTMP <=> ADP + dTDP (R02094, EC 2.7.4.9). Catalysed by dTMP kinase: Deba_0232.
Step 6: dTDP <=> dTTP. ATP + dTDP <=> ADP + dTTP (R02093, EC 2.7.4.6). Catalysed by nucleoside-diphosphate kinase: Deba_2437.

[Adenine ribonucleotide degradation, AMP => Urate (module M00958, partly present)]
Step 1: AMP => IMP. Reaction R00181. No gene is listed for this step.
Step 2: IMP => Inosine. IMP + H2O <=> Inosine + Orthophosphate (R01126, EC 3.1.3.5). Catalysed by 5'/3'-nucleotidase: Deba_0446.
Step 3: From the substrate of step 1: AMP => Adenosine. AMP + H2O <=> Adenosine + Orthophosphate (R00183, EC 3.1.3.5). Catalysed by 5'/3'-nucleotidase: Deba_0446.
Step 4: Adenosine => Inosine. Adenosine + H2O <=> Inosine + Ammonia (R01560, EC 3.5.4.4). Catalysed by purine-nucleoside/S-methyl-5'-thioadenosine phosphorylase / adenosine deaminase: Deba_2875.
Step 5: Inosine <=> Hypoxanthine. Inosine + Orthophosphate <=> Hypoxanthine + alpha-D-Ribose 1-phosphate (R01863, EC 2.4.2.1). Catalysed by purine-nucleoside phosphorylase: Deba_0374; purine-nucleoside/S-methyl-5'-thioadenosine phosphorylase / adenosine deaminase: Deba_2875.
Step 6: Hypoxanthine => Xanthine. Reaction R01768 or R01769. No gene is listed for this step.
Step 7: Xanthine => Urate. Reaction R02103 or R02107. No gene is listed for this step.

[Guanine ribonucleotide degradation, GMP => Urate (module M00959, partly present)]
Step 1: GMP => Guanosine. GMP + H2O <=> Guanosine + Orthophosphate (R01227, EC 3.1.3.5). Catalysed by 5'/3'-nucleotidase: Deba_0446.
Step 2: Guanosine <=> Guanine. Guanosine + Orthophosphate <=> Guanine + alpha-D-Ribose 1-phosphate (R02147, EC 2.4.2.1). Catalysed by purine-nucleoside phosphorylase: Deba_0374; purine-nucleoside/S-methyl-5'-thioadenosine phosphorylase / adenosine deaminase: Deba_2875.
Step 3: Guanine => Xanthine. Reaction R01676. No gene is listed for this step.
Step 4: Xanthine => Urate. Reaction R02103 or R02107. No gene is listed for this step.

[Further reactions]
Adenine => Hypoxanthine. Adenine + H2O <=> Hypoxanthine + Ammonia (R01244, EC 3.5.4.2). Catalysed by adenine deaminase: Deba_0838.
Hypoxanthine => IMP. IMP + Diphosphate <=> Hypoxanthine + 5-Phospho-alpha-D-ribose 1-diphosphate (R01132, EC 2.4.2.8). Catalysed by hypoxanthine phosphoribosyltransferase: Deba_1086.
dGTP => Deoxyguanosine. dGTP + H2O <=> Deoxyguanosine + Triphosphate (R01856, EC 3.1.5.1). Catalysed by dGTPase: Deba_1010, Deba_1282.
dGMP => Deoxyguanosine. dGMP + H2O <=> Deoxyguanosine + Orthophosphate (R01968, EC 3.1.3.5). Catalysed by 5'/3'-nucleotidase: Deba_0446.
Deoxyguanosine <=> Guanine. Deoxyguanosine + Orthophosphate <=> Guanine + 2-Deoxy-D-ribose 1-phosphate (R01969, EC 2.4.2.1). Catalysed by purine-nucleoside phosphorylase: Deba_0374.
Guanine => GMP. GMP + Diphosphate <=> Guanine + 5-Phospho-alpha-D-ribose 1-diphosphate (R01229, EC 2.4.2.8). Catalysed by hypoxanthine phosphoribosyltransferase: Deba_1086.
dGMP <=> dGDP. ATP + dGMP <=> ADP + dGDP (R02090, EC 2.7.4.8). Catalysed by guanylate kinase: Deba_2076.
Uracil => UMP. UMP + Diphosphate <=> Uracil + 5-Phospho-alpha-D-ribose 1-diphosphate (R00966, EC 2.4.2.9). Catalysed by pyrimidine operon attenuation protein / uracil phosphoribosyltransferase: Deba_0967, Deba_1849.
UMP => Uridine. UMP + H2O <=> Uridine + Orthophosphate (R00963, EC 3.1.3.5). Catalysed by 5'/3'-nucleotidase: Deba_0446.
CMP => Cytidine. CMP + H2O <=> Cytidine + Orthophosphate (R00511, EC 3.1.3.5). Catalysed by 5'/3'-nucleotidase: Deba_0446.
CMP <=> CDP. ATP + CMP <=> ADP + CDP (R00512, EC 2.7.4.25). Catalysed by CMP/dCMP kinase: Deba_2713.
dCMP => dUMP. dCMP + H2O <=> dUMP + Ammonia (R01663, EC 3.5.4.12). Catalysed by dCMP deaminase: Deba_2384.
dUMP => dUDP. ATP + dUMP <=> ADP + dUDP (R02098, EC 2.7.4.9). Catalysed by dTMP kinase: Deba_0232.
dUMP => Deoxyuridine. dUMP + H2O <=> Deoxyuridine + Orthophosphate (R02102, EC 3.1.3.5). Catalysed by 5'/3'-nucleotidase: Deba_0446.
dCMP => Deoxycytidine. dCMP + H2O <=> Deoxycytidine + Orthophosphate (R01664, EC 3.1.3.5). Catalysed by 5'/3'-nucleotidase: Deba_0446.
dCMP <=> dCDP. ATP + dCMP <=> ADP + dCDP (R01665, EC 2.7.4.25). Catalysed by CMP/dCMP kinase: Deba_2713.
dTMP => Thymidine. dTMP + H2O <=> Thymidine + Orthophosphate (R01569, EC 3.1.3.5). Catalysed by 5'/3'-nucleotidase: Deba_0446.
dTTP => dTMP. dTTP + H2O <=> dTMP + Diphosphate (R11323, EC 3.6.1.9, 3.6.1.-). Catalysed by nucleoside triphosphate diphosphatase: Deba_0953; nucleoside triphosphate pyrophosphatase: Deba_2202.
Adenosine <=> AMP. ATP + Adenosine <=> ADP + AMP (R00185, EC 2.7.1.20). Catalysed by adenosine kinase: Deba_1936.
Adenosine <=> Adenine. Adenosine + Orthophosphate <=> Adenine + alpha-D-Ribose 1-phosphate (R01561, EC 2.4.2.1). Catalysed by purine-nucleoside phosphorylase: Deba_0374; purine-nucleoside/S-methyl-5'-thioadenosine phosphorylase / adenosine deaminase: Deba_2875.
Xanthine => Xanthosine 5'-phosphate. Xanthosine 5'-phosphate + Diphosphate <=> Xanthine + 5-Phospho-alpha-D-ribose 1-diphosphate (R02142, EC 2.4.2.8). Catalysed by hypoxanthine phosphoribosyltransferase: Deba_1086.
Xanthosine 5'-phosphate => Xanthosine. Xanthosine 5'-phosphate + H2O <=> Xanthosine + Orthophosphate (R02719, EC 3.1.3.5). Catalysed by 5'/3'-nucleotidase: Deba_0446.
Xanthosine <=> Xanthine. Xanthosine + Orthophosphate <=> Xanthine + alpha-D-Ribose 1-phosphate (R02297, EC 2.4.2.1). Catalysed by purine-nucleoside phosphorylase: Deba_0374.
ATP => AMP. ATP + H2O <=> AMP + Diphosphate (R00087, EC 3.6.1.9). Catalysed by nucleoside triphosphate diphosphatase: Deba_0953.
ATP => dATP. ATP + Formate <=> dATP + CO2 + H2O (R11634, EC 1.1.98.6). Catalysed by ribonucleoside-triphosphate reductase (formate): Deba_0697.
GTP => GMP. GTP + H2O <=> GMP + Diphosphate (R00426, EC 3.6.1.9). Catalysed by nucleoside triphosphate diphosphatase: Deba_0953.
GTP => dGTP. GTP + Formate <=> dGTP + CO2 + H2O (R11633, EC 1.1.98.6). Catalysed by ribonucleoside-triphosphate reductase (formate): Deba_0697.
UTP => UMP. UTP + H2O <=> UMP + Diphosphate (R00662, EC 3.6.1.9, 3.6.1.-). Catalysed by nucleoside triphosphate diphosphatase: Deba_0953; nucleoside triphosphate pyrophosphatase: Deba_2202.
UTP => dUTP. UTP + Formate <=> dUTP + CO2 + H2O (R11635, EC 1.1.98.6). Catalysed by ribonucleoside-triphosphate reductase (formate): Deba_0697.
CTP => CMP. CTP + H2O <=> CMP + Diphosphate (R00515, EC 3.6.1.9, 3.6.1.-). Catalysed by nucleoside triphosphate diphosphatase: Deba_0953; nucleoside triphosphate pyrophosphatase: Deba_2202.
CTP => dCTP. CTP + Formate <=> dCTP + CO2 + H2O (R11636, EC 1.1.98.6). Catalysed by ribonucleoside-triphosphate reductase (formate): Deba_0697.
XTP => Xanthosine 5'-phosphate. XTP + H2O <=> Xanthosine 5'-phosphate + Diphosphate (R02720, EC 3.6.1.66). Catalysed by XTP/dITP diphosphohydrolase: Deba_0490.
dIDP <=> dITP. ATP + dIDP <=> ADP + dITP (R03530, EC 2.7.4.6). Catalysed by nucleoside-diphosphate kinase: Deba_2437.
dITP => 2'-Deoxyinosine 5'-phosphate. dITP + H2O <=> 2'-Deoxyinosine 5'-phosphate + Diphosphate (R03531, EC 3.6.1.66). Catalysed by XTP/dITP diphosphohydrolase: Deba_0490.
2'-Deoxyinosine 5'-phosphate => Deoxyinosine. 2'-Deoxyinosine 5'-phosphate + H2O <=> Deoxyinosine + Orthophosphate (R12958, EC 3.1.3.5). Catalysed by 5'/3'-nucleotidase: Deba_0446.
Deoxyinosine <=> Hypoxanthine. Deoxyinosine + Orthophosphate <=> Hypoxanthine + 2-Deoxy-D-ribose 1-phosphate (R02748, EC 2.4.2.1). Catalysed by purine-nucleoside phosphorylase: Deba_0374.
IDP <=> ITP. ATP + IDP <=> ADP + ITP (R00722, EC 2.7.4.6). Catalysed by nucleoside-diphosphate kinase: Deba_2437.
dAMP <=> dADP. ATP + dAMP <=> ADP + dADP (R01547, EC 2.7.4.3). Catalysed by adenylate kinase: Deba_2917.
dAMP => Deoxyadenosine. dAMP + H2O <=> Deoxyadenosine + Orthophosphate (R02088, EC 3.1.3.5). Catalysed by 5'/3'-nucleotidase: Deba_0446.
Deoxyadenosine <=> Adenine. Deoxyadenosine + Orthophosphate <=> Adenine + 2-Deoxy-D-ribose 1-phosphate (R02557, EC 2.4.2.1). Catalysed by purine-nucleoside phosphorylase: Deba_0374.

[Modules complete in this genome]
Adenine ribonucleotide biosynthesis, IMP => ADP,ATP (M00049)
Guanine ribonucleotide biosynthesis, IMP => GDP,GTP (M00050)
Pyrimidine ribonucleotide biosynthesis, UMP => UDP/UTP,CDP/CTP (M00052)
